Thiamine metabolism - Streptococcus iniae SF1
KEGG pathway sik00730
Organism: Streptococcus iniae SF1 (Prokaryotes > Bacteria > Bacilli > Streptococcus)
Projected from a reference pathway through KEGG orthologs, so not all of it need apply to this organism.
Class: Metabolism > Metabolism of cofactors and vitamins

Reactions:
* Adenylyl-[sulfur-carrier protein] => Thiocarboxy-[sulfur-carrier protein]. [Enzyme]-S-sulfanylcysteine + Adenylyl-[sulfur-carrier protein] + Reduced acceptor <=> AMP + Thiocarboxy-[sulfur-carrier protein] + [Enzyme]-cysteine + Acceptor (R07461, EC 2.8.1.4). Catalysed by tRNA uracil 4-sulfurtransferase: K710_1209.
* Thiamin monophosphate => Thiamine. Thiamin monophosphate + H2O <=> Thiamine + Orthophosphate (R02135, EC 3.1.3.100). Catalysed by ribosome biogenesis GTPase / thiamine phosphate phosphatase: K710_1920.
* Thiamine => Thiamin diphosphate. ATP + Thiamine <=> AMP + Thiamin diphosphate (R00619, EC 2.7.6.2). Catalysed by thiamine pyrophosphokinase: K710_1918.
* Thiamin diphosphate => Thiamin monophosphate. Thiamin diphosphate + H2O <=> Thiamin monophosphate + Orthophosphate (R00615, EC 3.6.1.-). Catalysed by ribosome biogenesis GTPase / thiamine phosphate phosphatase: K710_1920.
* Thiamin diphosphate => Thiamin triphosphate. Thiamin diphosphate + ADP <=> Thiamin triphosphate + AMP (R11319, EC 2.7.4.3). Catalysed by adenylate kinase: K710_0101.
* [Enzyme]-cysteine + L-Cysteine => [Enzyme]-S-sulfanylcysteine. [Enzyme]-cysteine + L-Cysteine <=> [Enzyme]-S-sulfanylcysteine + L-Alanine (R07460, EC 2.8.1.7). Catalysed by cysteine desulfurase: K710_1101, K710_1210.
